Cardiolipin Biosynthesis CL(8:0/17:0/i-17:0/24:0) (SMP0302148)

Organism: Mus musculus
Category: Metabolite Pathway / Metabolic

Description
Cardiolipin (CL) is an important component of the inner mitochondrial membrane where it constitutes about 20% of the total lipid composition. It is essential for the optimal function of numerous enzymes that are involved in mitochondrial energy metabolism (Wikipedia). Cardiolipin biosynthesis occurs mainly in the mitochondria, but there also exists an alternative synthesis route for CDP-diacylglycerol that takes place in the endoplasmic reticulum. This second route may supplement this pathway. All membrane-localized enzymes are coloured dark green in the image. First, dihydroxyacetone phosphate (or glycerone phosphate) from glycolysis is used by the cytosolic enzyme glycerol-3-phosphate dehydrogenase [NAD(+)] to synthesize sn-glycerol 3-phosphate. Second, the mitochondrial outer membrane enzyme glycerol-3-phosphate acyltransferase esterifies an acyl-group to the sn-1 position of sn-glycerol 3-phosphate to form 1-acyl-sn-glycerol 3-phosphate (lysophosphatidic acid or LPA). Third, the enzyme 1-acyl-sn-glycerol-3-phosphate acyltransferase converts LPA into phosphatidic acid (PA or 1,2-diacyl-sn-glycerol 3-phosphate) by esterifying an acyl-group to the sn-2 position of the glycerol backbone. PA is then transferred to the inner mitochondrial membrane to continue cardiolipin synthesis. Fourth, magnesium-dependent phosphatidate cytidylyltransferase catalyzes the conversion of PA into CDP-diacylglycerol. Fifth, CDP-diacylglycerol--glycerol-3-phosphate 3-phosphatidyltransferase synthesizes phosphatidylglycerophosphate (PGP). Sixth, phosphatidylglycerophosphatase and protein-tyrosine phosphatase dephosphorylates PGP to form phosphatidylglycerol (PG). Last, cardiolipin synthase catalyzes the synthesis of cardiolipin by transferring a phosphatidyl group from a second CDP-diacylglycerol to PG. It requires a divalent metal cation cofactor.

References
PMID 3027100, PMID 3755721, PMID 3015943, PMID 1721057, PMID 16682971, PMID 16141072